2015_04_24_model (marichards/methanococcus): Pyruvate metabolism
Organism: an organism or community that the file does not name
4 reactions and 4 genes.
The model file names no subsystems; reactions are grouped by the subsystem or pathway that their identifiers have in BiGG, VMH, KEGG or MetaCyc, so a group may be only a fragment of its pathway.

- H2O + ATP + Pyruvate => H + Phosphate + Phosphoenolpyruvate + AMP in the cytosol. ATP:pyruvate,water phosphotransferase (EC 2.7.9.2), encoded by mmp1094.
- CoA + Pyruvate => Acetyl-CoA + Formate in the cytosol. Acetyl-CoA:formate C-acetyltransferase (EC 2.3.1.54), encoded by mmp0580.
- H + NADPH + Oxaloacetate => NADP + L-Malate in the cytosol. (S)-Malate:NADP+ oxidoreductase (EC 1.1.1.82), encoded by mmp0645.
- H2O + NAD + L-Lactaldehyde <=> 2 H + NADH + L-Lactate in the cytosol. (S)-lactaldehyde:NAD+ oxidoreductase (EC 1.2.1.21, 1.2.1.22), encoded by mmp1487.